One subsystem of AGORA2 Streptococcus pneumoniae SP18 BS74, a genome-scale metabolic model of Streptococcus pneumoniae SP18 BS74, version 2.01: 22 reactions and 13 genes.

1. dihydroxy-acid dehydratase (2,3-dihydroxy-3-methylbutanoate), EC 4.2.1.9
   (R)-2,3-Dihydroxy-3-methylbutanoate -> 3-methyl-2-oxobutanoate + H2O  (cytosol)
   Genes: 406561.5.1237.peg or 406561.5.2088.peg

2. 3-methyl-2-oxobutanoate synthase, EC 2.3.3.13, 4.1.3.12
   3-Carboxy-3-hydroxy-4-methylpentanoate + CoA + H+ <-> 3-methyl-2-oxobutanoate + Acetyl-CoA + H2O  (cytosol)
   Genes: 406561.5.1400.peg or 406561.5.1401.peg

3. Valine Transaminase, EC 2.6.1.42, 2.6.1.6
   2-Oxoglutarate + L-valine <-> 3-methyl-2-oxobutanoate + L-glutamate  (cytosol)
   Genes: 406561.5.1515_18.peg

4. Isoleucine Transaminase, EC 2.6.1.42
   2-Oxoglutarate + L-isoleucine <-> 3-methyl-2-oxopentanoate + L-glutamate  (cytosol)
   Genes: 406561.5.1515_18.peg

5. 2-oxoisovalerate dehydrogenase (acylating; 3-methyl-2-oxopentanoate), EC 1.2.1.25
   3-methyl-2-oxopentanoate + CoA + NAD+ -> 2-methylbutanoyl-CoA(4-) + CO2 + NADH  (cytosol)

6. Leucine Transaminase, EC 2.6.1.42, 2.6.1.6, 2.6.1.67
   2-Oxoglutarate + L-leucine <-> 4-methyl-2-oxopentanoate + L-glutamate  (cytosol)
   Genes: 406561.5.1515_18.peg

7. 2-oxoisovalerate dehydrogenase (acylating; 4-methyl-2-oxopentaoate), EC 1.2.1.25
   4-methyl-2-oxopentanoate + CoA + NAD+ <-> CO2 + Isovaleryl-CoA + NADH  (cytosol)

8. (2R,3S)-3-methylmalate:NAD+ oxidoreductase
   D-erythro-3-Methylmalate + NAD+ -> 2-Oxobutanoate + CO2 + NADH  (cytosol)
   Genes: 406561.5.1402.peg

9. (S)-2-Aceto-2-hydroxybutanoate pyruvate-lyase (carboxylating), EC 2.2.1.6
   2-Oxobutanoate + Hydroxy ethyl Thiamin diphosphate <-> (S)-2-Aceto-2-hydroxybutanoate + Thiamine diphosphate  (cytosol)
   Genes: 406561.5.794_7.peg or 406561.5.795_6.peg

10. (S)-2-Aceto-2-hydroxybutanoate isomerase, EC 1.1.1.86, 5.4.99.3
   (S)-2-Aceto-2-hydroxybutanoate <-> (R)-3-Hydroxy-3-methyl-2-oxopentanoate  (cytosol)
   Genes: CGSSP18BS74_RS16550

11. (R)-2,3-Dihydroxy-3-methylpentanoate:NADP+ oxidoreductase, EC 1.1.1.86
   (R)-2,3-Dihydroxy-3-methylpentanoate + NADP+ <-> (R)-3-Hydroxy-3-methyl-2-oxopentanoate + H+ + NADPH  (cytosol)
   Genes: CGSSP18BS74_RS16550

12. ketol-acid reductoisomerase (2-Acetolactate), EC 1.1.1.86
   (S)-2-Aceto-2-hydroxybutanoate + H+ + NADPH <-> (R)-2,3-Dihydroxy-3-methylpentanoate + NADP+  (cytosol)
   Genes: 406561.5.793.peg

13. Dihydroxy-acid dehydratase (2,3-dihydroxy-3-methylpentanoate), EC 4.2.1.9
   (R)-2,3-Dihydroxy-3-methylpentanoate -> 3-methyl-2-oxopentanoate + H2O  (cytosol)
   Genes: 406561.5.1237.peg or 406561.5.2088.peg

14. pyruvatethiamin diphosphate acetaldehydetransferase, EC 2.2.1.6
   H+ + Pyruvate + Thiamine diphosphate -> CO2 + Hydroxy ethyl Thiamin diphosphate  (cytosol)
   Genes: CGSSP18BS74_RS16555 and CGSSP18BS74_RS16560

15. 2-Acetolactate pyruvate-lyase (carboxylating), EC 2.2.1.6
   (S)-2-Acetolactate + Thiamine diphosphate <-> Hydroxy ethyl Thiamin diphosphate + Pyruvate  (cytosol)
   Genes: 406561.5.794_7.peg or 406561.5.795_6.peg

16. 3-isopropylmalate dehydrogenase (EC 1.1.1.85)
   3-Carboxy-2-hydroxy-4-methylpentanoate + NAD+ <-> 3-Carboxy-4-methyl-2-oxopentanoate + H+ + NADH  (cytosol)
   Genes: 406561.5.1402.peg

17. 2-Oxo-4-methyl-3-carboxypentanoate decarboxylation, EC 1.1.1.85
   3-Carboxy-4-methyl-2-oxopentanoate + H+ -> 4-methyl-2-oxopentanoate + CO2  (cytosol)

18. 3-isopropylmalate dehydratase, EC 4.2.1.33
   3-Carboxy-2-hydroxy-4-methylpentanoate <-> 2-Isopropylmaleate + H2O  (cytosol)
   Genes: 406561.5.1404_16.peg

19. 2-isopropylmalate hydratase, EC 4.2.1.33
   2-Isopropylmaleate + H2O <-> 3-Carboxy-3-hydroxy-4-methylpentanoate  (cytosol)
   Genes: 406561.5.1404_16.peg

20. ketol-acid reductoisomerase (2,3-dihydroxy-3-methylbutanoate), EC 1.1.1.86
   (R)-2,3-Dihydroxy-3-methylbutanoate + NADP+ <-> (S)-2-Acetolactate + H+ + NADPH  (cytosol)
   Genes: 406561.5.793.peg

21. (S)-2-Acetolactate isomerase, EC 5.4.99.3, 1.1.1.86
   (S)-2-Acetolactate <-> 2-Oxo-3-hydroxyisovalerate  (cytosol)
   Genes: 406561.5.793.peg

22. ketol-acid reductoisomerase (2,3-dihydroxy-3-methylbutanoate), EC 1.1.1.86
   (R)-2,3-Dihydroxy-3-methylbutanoate + NADP+ <-> 2-Oxo-3-hydroxyisovalerate + H+ + NADPH  (cytosol)
   Genes: 406561.5.793.peg

Subsystem: Valine, leucine, and isoleucine metabolism